Exopolysaccharide biosynthesis - Haemophilus influenzae PittGG (nontypeable)
KEGG pathway hiq00543
Organism: Haemophilus influenzae PittGG (nontypeable) (Prokaryotes > Bacteria > other Gammaproteobacteria > Haemophilus)
The steps and any description are KEGG's general ones. This genome's genes are matched to them by orthology.
Only part of this genome's gene assignments is listed here.
Class: Metabolism > Glycan biosynthesis and metabolism

Extracellular polysaccharides or exopolysaccharides (EPS) are diverse macromolecules synthesized by microorganisms and secreted into the surrounding environment. Major parts of biofilms for bacterial communities are formed by exopolysaccharides, such as colonic acid, alginate, Psl polysaccharide, poly-N-acetyl-glucosamine and vibrio polysaccharide. Other examples of EPSs include amylovoran and stewartan in plant-pathogenic bacteria, as well as industrially used xanthan.

## Genes
- cysE (CGSHiGG_06970): serine acetyltransferase [K00640; EC 2.3.1.30]
- CGSHiGG_02330: oligoribonuclease [K02851; EC 2.7.8.33, 2.7.8.35]
